Biosynthesis of various other secondary metabolites - Pseudomonas aeruginosa NCGM 1900
KEGG pathway paeb00997
Organism: Pseudomonas aeruginosa NCGM 1900 (Prokaryotes > Bacteria > other Gammaproteobacteria > Pseudomonas)
Projected from a reference pathway through KEGG orthologs, so not all of it need apply to this organism.
Class: Metabolism > Biosynthesis of other secondary metabolites

Paerucumarin biosynthesis, tyrosine => paerucumarin (module M01068, complete in this genome)
Step 1: L-Tyrosine => (2S)-3-(4-Hydroxyphenyl)-2-isocyanopropanoate. L-Tyrosine + D-Ribulose 5-phosphate <=> (2S)-3-(4-Hydroxyphenyl)-2-isocyanopropanoate + Hydroxyacetone + Formaldehyde + Orthophosphate + H2O (R12150, EC 4.1.99.24). Catalysed by L-tyrosine isonitrile synthase: pvcA (NCGM1900_4276).
Step 2: (2S)-3-(4-Hydroxyphenyl)-2-isocyanopropanoate => (2E)-3-(4-Hydroxyphenyl)-2-isocyanoprop-2-enoate. (2S)-3-(4-Hydroxyphenyl)-2-isocyanopropanoate + 2-Oxoglutarate + Oxygen <=> (2E)-3-(4-Hydroxyphenyl)-2-isocyanoprop-2-enoate + Succinate + CO2 + H2O (R12081, EC 1.14.20.9). Catalysed by L-tyrosine isonitrile desaturase/decarboxylase: pvcB (NCGM1900_4275).
Step 3: (2E)-3-(4-Hydroxyphenyl)-2-isocyanoprop-2-enoate <=> Paerucumarin (R12884). Catalysed by paerucumarin biosynthesis protein PvcC: pvcC (NCGM1900_4274); paerucumarin biosynthesis protein PvcD: pvcD (NCGM1900_4273).

Modules complete in this genome
* Paerucumarin biosynthesis, tyrosine => paerucumarin (M01068)
